# Metabolic pathways - Azospirillum doebereinerae (part 5 of 8)
KEGG pathway adj01100
Organism: Azospirillum doebereinerae (Prokaryotes > Bacteria > Alphaproteobacteria > Azospirillum)
Derived from the reference map by orthology, which does not show that the pathway is active here.

Methylcitrate cycle (module M00982, partly present):
(5) (2S,3R)-3-Hydroxybutane-1,2,3-tricarboxylate <=> Succinate. (2S,3R)-3-Hydroxybutane-1,2,3-tricarboxylate <=> Pyruvate + Succinate (R00409, EC 4.1.3.30). Catalysed by isocitrate/methylisocitrate lyase: aceA.
(6) Succinate <=> Fumarate. Reaction R02164 (sdhA, ACIU1J_08550, sdhC, sdhD), as in step 8 of module M00009.
(7) Fumarate <=> (S)-Malate. Reaction R01082 (ACIU1J_03385, fumC), as in step 9 of module M00009.
(8) (S)-Malate <=> Oxaloacetate. Reaction R00342 (mdh), as in step 6 of module M00012.

GABA (gamma-Aminobutyrate) shunt (module M00027, partly present):
(1) L-Glutamate <=> 4-Aminobutanoate. Reaction R00261. No gene is listed for this step.
(2) 4-Aminobutanoate <=> Succinate semialdehyde. 4-Aminobutanoate + 2-Oxoglutarate <=> Succinate semialdehyde + L-Glutamate (R01648, EC 2.6.1.19). Catalysed by 4-aminobutyrate aminotransferase / (S)-3-amino-2-methylpropionate transaminase / 5-aminovalerate transaminase: gabT (ACIU1J_18915). Alternatively: 4-Aminobutanoate + Pyruvate <=> Succinate semialdehyde + L-Alanine (R10178, EC 2.6.1.96). Catalysed by 4-aminobutyrate---pyruvate transaminase: ACIU1J_12800.
(3) Succinate semialdehyde <=> Succinate. Succinate semialdehyde + NAD+ + H2O <=> Succinate + NADH + H+ (R00713, EC 1.2.1.16). Catalysed by succinate-semialdehyde dehydrogenase / glutarate-semialdehyde dehydrogenase: ACIU1J_18910, ACIU1J_20945. Alternatively: Succinate semialdehyde + NADP+ + H2O <=> Succinate + NADPH + H+ (R00714, EC 1.2.1.16, 1.2.1.79). Catalysed by succinate-semialdehyde dehydrogenase / glutarate-semialdehyde dehydrogenase: ACIU1J_18910, ACIU1J_20945.

Pyrimidine ribonucleotide biosynthesis, UMP => UDP/UTP,CDP/CTP (module M00052, partly present):
(1) UMP <=> UDP. Reaction R00158. No gene is listed for this step.
(2) UDP <=> UTP. ATP + UDP <=> ADP + UTP (R00156, EC 2.7.4.6). Catalysed by nucleoside-diphosphate kinase: ndk.
(3) UTP <=> CTP. ATP + UTP + Ammonia <=> ADP + Orthophosphate + CTP (R00571, EC 6.3.4.2). Catalysed by CTP synthase: ACIU1J_14515. Alternatively: ATP + UTP + L-Glutamine + H2O <=> ADP + Orthophosphate + CTP + L-Glutamate (R00573, EC 6.3.4.2). Catalysed by CTP synthase: ACIU1J_14515.
(4) CTP <=> CDP. ATP + CDP <=> ADP + CTP (R00570, EC 2.7.4.6). Catalysed by nucleoside-diphosphate kinase: ndk.

Pantothenate biosynthesis, valine/L-aspartate => pantothenate (module M00119, partly present):
(1) L-Valine <=> 3-Methyl-2-oxobutanoic acid. Reaction R01214 (ACIU1J_08540, ACIU1J_14430, ACIU1J_25495), as in step 5 of module M00019.
(2) 3-Methyl-2-oxobutanoic acid <=> 2-Dehydropantoate. 5,10-Methylenetetrahydrofolate + 3-Methyl-2-oxobutanoic acid + H2O <=> Tetrahydrofolate + 2-Dehydropantoate (R01226, EC 2.1.2.11). Catalysed by 3-methyl-2-oxobutanoate hydroxymethyltransferase: panB (ACIU1J_06290).
(3) 2-Dehydropantoate <=> (R)-Pantoate. (R)-Pantoate + NADP+ <=> 2-Dehydropantoate + NADPH + H+ (R02472, EC 1.1.1.169). Catalysed by 2-dehydropantoate 2-reductase: ACIU1J_15655, ACIU1J_18365, ACIU1J_21930.
(4) New starting compound: L-Aspartate <=> beta-Alanine. Reaction R00489. No gene is listed for this step.
(5) (R)-Pantoate + beta-Alanine <=> Pantothenate. ATP + (R)-Pantoate + beta-Alanine <=> AMP + Diphosphate + Pantothenate (R02473, EC 6.3.2.1). Catalysed by pantoate--beta-alanine ligase: panC (ACIU1J_00745).

Glycine cleavage system (module M00621, partly present):
(1) Glycine + Lipoylprotein <=> [Protein]-S8-aminomethyldihydrolipoyllysine + CO2 (R03425, EC 1.4.4.2). Catalysed by glycine cleavage system P protein (glycine dehydrogenase) subunit 1: gcvPA (ACIU1J_07570).
(2) [Protein]-S8-aminomethyldihydrolipoyllysine + Tetrahydrofolate <=> Dihydrolipoylprotein + 5,10-Methylenetetrahydrofolate + Ammonia (R04125, EC 2.1.2.10). Catalysed by glycine cleavage system T protein (aminomethyltransferase): gcvT (ACIU1J_07580).
(3) Dihydrolipoylprotein <=> Lipoylprotein. Dihydrolipoylprotein + NAD+ <=> Lipoylprotein + NADH + H+ (R03815, EC 1.8.1.4). Catalysed by dihydrolipoyl dehydrogenase: lpdA.
(4) From the substrate of step 2: Glycine + Tetrahydrofolate <=> Ammonia + 5,10-Methylenetetrahydrofolate. Glycine + Tetrahydrofolate + NAD+ <=> 5,10-Methylenetetrahydrofolate + Ammonia + CO2 + NADH + H+ (R01221, EC 1.4.1.27). Catalysed by glycine cleavage system P protein (glycine dehydrogenase) subunit 1: gcvPA; dihydrolipoyl dehydrogenase: lpdA; glycine cleavage system T protein (aminomethyltransferase): gcvT; glycine cleavage system H protein: gcvH (ACIU1J_07575).

Galacturonate degradation, bacteria, galacturonate => pyruvate + glyceraldehyde-3P (module M00631, partly present):
(1) D-Galacturonate <=> D-Tagaturonate (R01983, EC 5.3.1.12). Catalysed by glucuronate isomerase: uxaC.
(2) D-Tagaturonate <=> D-Altronate. D-Altronate + NAD+ <=> D-Tagaturonate + NADH + H+ (R02555, EC 1.1.1.58). Catalysed by tagaturonate reductase: ACIU1J_27015.
(3) D-Altronate <=> 2-Dehydro-3-deoxy-D-gluconate. Reaction R01540. No gene is listed for this step.
(4) 2-Dehydro-3-deoxy-D-gluconate <=> 2-Dehydro-3-deoxy-6-phospho-D-gluconate. Reaction R01541 (ACIU1J_20990, ACIU1J_27135), as in step 4 of module M00061.
(5) 2-Dehydro-3-deoxy-6-phospho-D-gluconate <=> Pyruvate + D-Glyceraldehyde 3-phosphate. Reaction R05605 (ACIU1J_21050, eda), as in step 5 of module M00061.

CDP-Abe biosynthesis, Glc-1P => CDP-Abe (module M01030, partly present):
(1) D-Glucose 1-phosphate <=> CDP-glucose. CTP + D-Glucose 1-phosphate <=> Diphosphate + CDP-glucose (R00956, EC 2.7.7.33). Catalysed by glucose-1-phosphate cytidylyltransferase: rfbF (ACIU1J_31385).
(2) CDP-glucose <=> CDP-4-dehydro-6-deoxy-D-glucose. CDP-glucose <=> CDP-4-dehydro-6-deoxy-D-glucose + H2O (R02426, EC 4.2.1.45). Catalysed by CDP-glucose 4,6-dehydratase: rfbG (ACIU1J_31390).
(3) CDP-4-dehydro-6-deoxy-D-glucose <=> CDP-4-dehydro-3,6-dideoxy-D-glucose. CDP-4-dehydro-3,6-dideoxy-D-glucose + NAD+ + H2O <=> CDP-4-dehydro-6-deoxy-D-glucose + NADH + H+ (R03391, EC 1.17.1.1). Catalysed by CDP-4-dehydro-6-deoxyglucose reductase, E1: rfbH (ACIU1J_31380). Alternatively: CDP-4-dehydro-3,6-dideoxy-D-glucose + NADP+ + H2O <=> CDP-4-dehydro-6-deoxy-D-glucose + NADPH + H+ (R03392, EC 1.17.1.1). Catalysed by CDP-4-dehydro-6-deoxyglucose reductase, E1: rfbH.
(4) CDP-4-dehydro-3,6-dideoxy-D-glucose <=> CDP-abequose. Reaction R08711. No gene is listed for this step.

CMP-KDO biosynthesis, ribulose-5P => CMP-KDO (module M00063, partly present):
(1) D-Ribulose 5-phosphate <=> D-Arabinose 5-phosphate. D-Arabinose 5-phosphate <=> D-Ribulose 5-phosphate (R01530, EC 5.3.1.13). Catalysed by arabinose-5-phosphate isomerase: ACIU1J_12445.
(2) D-Arabinose 5-phosphate <=> 3-Deoxy-D-manno-octulosonate 8-phosphate. 3-Deoxy-D-manno-octulosonate 8-phosphate + Orthophosphate <=> Phosphoenolpyruvate + D-Arabinose 5-phosphate + H2O (R03254, EC 2.5.1.55). Catalysed by 2-dehydro-3-deoxyphosphooctonate aldolase (KDO 8-P synthase): kdsA (ACIU1J_14525).
(3) 3-Deoxy-D-manno-octulosonate 8-phosphate <=> 3-Deoxy-D-manno-octulosonate. Reaction R03350. No gene is listed for this step.
(4) 3-Deoxy-D-manno-octulosonate <=> CMP-3-deoxy-D-manno-octulosonate. CTP + 3-Deoxy-D-manno-octulosonate <=> Diphosphate + CMP-3-deoxy-D-manno-octulosonate (R03351, EC 2.7.7.38). Catalysed by 3-deoxy-manno-octulosonate cytidylyltransferase (CMP-KDO synthetase): ACIU1J_00700.

C1-unit interconversion, prokaryotes (module M00140, partly present):
(1) Tetrahydrofolate <=> 5,10-Methylenetetrahydrofolate. Reaction R00945 (glyA), as in step 1 of module M00346.
(2) 5,10-Methylenetetrahydrofolate <=> 5,10-Methenyltetrahydrofolate. 5,10-Methylenetetrahydrofolate + NADP+ <=> 5,10-Methenyltetrahydrofolate + NADPH (R01220, EC 1.5.1.5). Catalysed by methylenetetrahydrofolate dehydrogenase (NADP+) / methenyltetrahydrofolate cyclohydrolase: folD (ACIU1J_10800).
(3) 5,10-Methenyltetrahydrofolate <=> 10-Formyltetrahydrofolate. 5,10-Methenyltetrahydrofolate + H2O <=> 10-Formyltetrahydrofolate + H+ (R01655, EC 3.5.4.9). Catalysed by methylenetetrahydrofolate dehydrogenase (NADP+) / methenyltetrahydrofolate cyclohydrolase: folD.
(4) 10-Formyltetrahydrofolate <=> Tetrahydrofolate. Reaction R00943. No gene is listed for this step.

Assimilatory sulfate reduction, sulfate => H2S (module M00176, partly present):
(1) Sulfate <=> Adenylyl sulfate. ATP + Sulfate <=> Diphosphate + Adenylyl sulfate (R00529, EC 2.7.7.4). Catalysed by sulfate adenylyltransferase subunit 2: cysD (ACIU1J_04070).
(2) Adenylyl sulfate <=> 3'-Phosphoadenylyl sulfate. Reaction R00509. No gene is listed for this step.
(3) 3'-Phosphoadenylyl sulfate <=> Sulfite. Thioredoxin + 3'-Phosphoadenylyl sulfate <=> Thioredoxin disulfide + Sulfite + Adenosine 3',5'-bisphosphate (R02021, EC 1.8.4.8). Catalysed by phosphoadenosine phosphosulfate reductase: ACIU1J_04065.
(4) Sulfite <=> Hydrogen sulfide. Hydrogen sulfide + 3 NADP+ + 3 H2O <=> Sulfite + 3 NADPH + 3 H+ (R00858, EC 1.8.1.2). Catalysed by sulfite reductase (NADPH) flavoprotein alpha-component: ACIU1J_30990; sulfite reductase (NADPH) hemoprotein beta-component: ACIU1J_04045.

Isoleucine biosynthesis, pyruvate => 2-oxobutanoate (module M00535, partly present):
(1) Pyruvate <=> (R)-2-Methylmalate. Reaction R07399. No gene is listed for this step.
(2) (R)-2-Methylmalate <=> 2-Methylmaleate. (R)-2-Methylmalate <=> 2-Methylmaleate + H2O (R03896, EC 4.2.1.35). Catalysed by 3-isopropylmalate/(R)-2-methylmalate dehydratase large subunit: leuC, ACIU1J_22270; 3-isopropylmalate/(R)-2-methylmalate dehydratase small subunit: leuD, ACIU1J_22275.
(3) 2-Methylmaleate <=> D-erythro-3-Methylmalate. 2-Methylmaleate + H2O <=> D-erythro-3-Methylmalate (R03898, EC 4.2.1.35). Catalysed by 3-isopropylmalate/(R)-2-methylmalate dehydratase large subunit: leuC, ACIU1J_22270; 3-isopropylmalate/(R)-2-methylmalate dehydratase small subunit: leuD, ACIU1J_22275.
(4) D-erythro-3-Methylmalate <=> 2-Oxobutanoate. 2-Oxobutanoate + CO2 + NADH + H+ <=> D-erythro-3-Methylmalate + NAD+ (R00994, EC 1.1.1.85). Catalysed by 3-isopropylmalate dehydrogenase: leuB.

Ketone body biosynthesis, acetyl-CoA => acetoacetate/3-hydroxybutyrate/acetone (module M00088, partly present):
(1) Acetyl-CoA <=> Acetoacetyl-CoA. Reaction R00238 (ACIU1J_13965, ACIU1J_17590, ACIU1J_18230, ACIU1J_19755, ACIU1J_23405, bktB, ACIU1J_28665, ACIU1J_30270, ACIU1J_17945, ACIU1J_19330, ACIU1J_24575), as in step 28 of module M00087.
(2) Acetoacetyl-CoA + Acetyl-CoA <=> (S)-3-Hydroxy-3-methylglutaryl-CoA. Reaction R01978. No gene is listed for this step.
(3) (S)-3-Hydroxy-3-methylglutaryl-CoA <=> Acetoacetate + Acetyl-CoA. Reaction R01360. No gene is listed for this step.
(4) Acetoacetate <=> (R)-3-Hydroxybutanoate. (R)-3-Hydroxybutanoate + NAD+ <=> Acetoacetate + NADH + H+ (R01361, EC 1.1.1.30). Catalysed by 3-hydroxybutyrate dehydrogenase: ACIU1J_16380, ACIU1J_21540, ACIU1J_24710.
(5) From the product of step 3: Acetoacetate <=> Acetone. Acetoacetate <=> Acetone + CO2 (R01366, EC 4.1.1.4). Catalysed by acetoacetate decarboxylase: ACIU1J_25280.

Thiamine salvage pathway, HMP/HET => TMP (module M00899, partly present):
(1) 5-(2-Hydroxyethyl)-4-methylthiazole <=> 4-Methyl-5-(2-phosphooxyethyl)thiazole. Reaction R04448. No gene is listed for this step.
(2) New starting compound: 4-Amino-5-hydroxymethyl-2-methylpyrimidine <=> 4-Amino-2-methyl-5-(phosphooxymethyl)pyrimidine. ATP + 4-Amino-5-hydroxymethyl-2-methylpyrimidine <=> ADP + 4-Amino-2-methyl-5-(phosphooxymethyl)pyrimidine (R03471, EC 2.7.1.49). Catalysed by hydroxymethylpyrimidine/phosphomethylpyrimidine kinase: thiD.
(3) 4-Amino-2-methyl-5-(phosphooxymethyl)pyrimidine <=> 4-Amino-5-hydroxymethyl-2-methylpyrimidine diphosphate. Reaction R04509 (thiD), as in step 7 of module M00895.
(4) 4-Amino-5-hydroxymethyl-2-methylpyrimidine diphosphate + 4-Methyl-5-(2-phosphooxyethyl)thiazole <=> Thiamin monophosphate. 4-Amino-5-hydroxymethyl-2-methylpyrimidine diphosphate + 4-Methyl-5-(2-phosphooxyethyl)thiazole <=> Diphosphate + Thiamin monophosphate (R03223, EC 2.5.1.3). Catalysed by thiamine-phosphate pyrophosphorylase: thiE, ACIU1J_18420.

GDP-DDmanHep biosynthesis, sedoheptulose-7P => GDP-DDmanHep (module M01028, partly present):
(1) Sedoheptulose 7-phosphate <=> D-glycero-alpha-D-manno-Heptose 7-phosphate (R09769, EC 5.3.1.28). Catalysed by D-sedoheptulose 7-phosphate isomerase: ACIU1J_32095.
(2) D-glycero-alpha-D-manno-Heptose 7-phosphate <=> D-glycero-alpha-D-manno-Heptose 1,7-bisphosphate. D-glycero-alpha-D-manno-Heptose 7-phosphate + ATP <=> D-glycero-alpha-D-manno-Heptose 1,7-bisphosphate + ADP (R09770, EC 2.7.1.168). Catalysed by D-glycero-alpha-D-manno-heptose-7-phosphate kinase: ACIU1J_15940.
(3) D-glycero-alpha-D-manno-Heptose 1,7-bisphosphate <=> D-glycero-alpha-D-manno-Heptose 1-phosphate. D-glycero-alpha-D-manno-Heptose 1,7-bisphosphate + H2O <=> D-glycero-alpha-D-manno-Heptose 1-phosphate + Orthophosphate (R09771, EC 3.1.3.83). Catalysed by D-glycero-D-manno-heptose 1,7-bisphosphate phosphatase: ACIU1J_04420.
(4) D-glycero-alpha-D-manno-Heptose 1-phosphate <=> GDP-D-glycero-alpha-D-manno-heptose. Reaction R09772. No gene is listed for this step.

UDP-ManNAc3NAcA biosynthesis, UDP-GlcNAc => UDP-ManNAc3NAcA (module M01035, partly present):
(1) UDP-N-acetyl-alpha-D-glucosamine <=> UDP-N-acetyl-2-amino-2-deoxy-D-glucuronate. UDP-N-acetyl-alpha-D-glucosamine + 2 NAD+ + H2O <=> UDP-N-acetyl-2-amino-2-deoxy-D-glucuronate + 2 NADH + 2 H+ (R00421, EC 1.1.1.136). Catalysed by UDP-N-acetyl-D-glucosamine/UDP-N-acetyl-D-galactosamine dehydrogenase: ACIU1J_31775; UDP-N-acetyl-D-glucosamine dehydrogenase: ACIU1J_23635.
(2) UDP-N-acetyl-2-amino-2-deoxy-D-glucuronate <=> UDP-2-acetamido-2-deoxy-alpha-D-ribo-hex-3-uluronate. UDP-N-acetyl-2-amino-2-deoxy-D-glucuronate + NAD+ <=> UDP-2-acetamido-2-deoxy-alpha-D-ribo-hex-3-uluronate + NADH + H+ (R10140, EC 1.1.1.335). Catalysed by UDP-N-acetyl-2-amino-2-deoxyglucuronate dehydrogenase: ACIU1J_23600.
(3) UDP-2-acetamido-2-deoxy-alpha-D-ribo-hex-3-uluronate <=> UDP-2-acetamido-3-amino-2,3-dideoxy-alpha-D-glucuronate. UDP-2-acetamido-2-deoxy-alpha-D-ribo-hex-3-uluronate + L-Glutamate <=> UDP-2-acetamido-3-amino-2,3-dideoxy-alpha-D-glucuronate + 2-Oxoglutarate (R10141, EC 2.6.1.98). Catalysed by UDP-2-acetamido-2-deoxy-ribo-hexuluronate aminotransferase: ACIU1J_23625.
(4) UDP-2-acetamido-3-amino-2,3-dideoxy-alpha-D-glucuronate <=> UDP-2,3-diacetamido-2,3-dideoxy-alpha-D-glucuronate. Reaction R10100. No gene is listed for this step.
(5) UDP-2,3-diacetamido-2,3-dideoxy-alpha-D-glucuronate <=> UDP-2,3-diacetamido-2,3-dideoxy-alpha-D-mannuronate. Reaction R09600. No gene is listed for this step.

UDP-MurNAc biosynthesis, anhMurNAc => UDP-MurNAc (module M00996, partly present):
(1) 1,6-Anhydro-N-acetyl-beta-muramate <=> N-Acetylmuramic acid 6-phosphate. ATP + 1,6-Anhydro-N-acetyl-beta-muramate + H2O <=> ADP + N-Acetylmuramic acid 6-phosphate (R12755, EC 2.7.1.170). Catalysed by anhydro-N-acetylmuramic acid kinase: ACIU1J_01350.
(2) N-Acetylmuramic acid 6-phosphate <=> N-Acetylmuramate. Reaction R11785. No gene is listed for this step.
(3) N-Acetylmuramate <=> N-Acetylmuramic acid alpha-1-phosphate. N-Acetylmuramate + ATP <=> N-Acetylmuramic acid alpha-1-phosphate + ADP (R11024, EC 2.7.1.221). Catalysed by N-acetylmuramate 1-kinase: ACIU1J_11980.
(4) N-Acetylmuramic acid alpha-1-phosphate <=> UDP-N-acetylmuramate. N-Acetylmuramic acid alpha-1-phosphate + UTP <=> UDP-N-acetylmuramate + Diphosphate (R11025, EC 2.7.7.99). Catalysed by N-acetyl-alpha-D-muramate 1-phosphate uridylyltransferase: ACIU1J_11975.

C10-C20 isoprenoid biosynthesis, bacteria (module M00364, partly present):
(1) Dimethylallyl diphosphate + Isopentenyl diphosphate <=> Geranyl diphosphate. Dimethylallyl diphosphate + Isopentenyl diphosphate <=> Diphosphate + Geranyl diphosphate (R01658, EC 2.5.1.1). Catalysed by farnesyl diphosphate synthase: ACIU1J_28080.
(2) Geranyl diphosphate + Isopentenyl diphosphate <=> trans,trans-Farnesyl diphosphate. Geranyl diphosphate + Isopentenyl diphosphate <=> Diphosphate + trans,trans-Farnesyl diphosphate (R02003, EC 2.5.1.10). Catalysed by farnesyl diphosphate synthase: ACIU1J_28080.
(3) trans,trans-Farnesyl diphosphate + Isopentenyl diphosphate <=> Geranylgeranyl diphosphate. Reaction R02061. No gene is listed for this step.

Methionine degradation (module M00035, partly present):
(1) L-Methionine <=> S-Adenosyl-L-methionine. Orthophosphate + Diphosphate + S-Adenosyl-L-methionine <=> ATP + L-Methionine + H2O (R00177, EC 2.5.1.6). Catalysed by S-adenosylmethionine synthetase: metK (ACIU1J_11210).
(2) S-Adenosyl-L-methionine <=> S-Adenosyl-L-homocysteine. Reaction R04858. No gene is listed for this step.
(3) S-Adenosyl-L-homocysteine <=> L-Homocysteine. S-Adenosyl-L-homocysteine + H2O <=> Adenosine + L-Homocysteine (R00192, EC 3.13.2.1). Catalysed by adenosylhomocysteinase: ahcY (ACIU1J_07635).
(4) L-Serine + L-Homocysteine <=> L-Cystathionine. Reaction R01290. No gene is listed for this step.

GABA biosynthesis, eukaryotes, putrescine => GABA (module M00135, partly present):
(1) Putrescine <=> N-Acetylputrescine. Reaction R01156. No gene is listed for this step.
(2) N-Acetylputrescine <=> N4-Acetylaminobutanal. N-Acetylputrescine + H2O + Oxygen <=> N4-Acetylaminobutanal + Ammonia + Hydrogen peroxide (R04025, EC 1.4.3.4). Catalysed by monoamine oxidase: ACIU1J_22940.
(3) N4-Acetylaminobutanal <=> 4-Acetamidobutanoate. N4-Acetylaminobutanal + NAD+ + H2O <=> 4-Acetamidobutanoate + NADH + H+ (R05050, EC 1.2.1.3). Catalysed by aldehyde dehydrogenase (NAD+): ACIU1J_12720, ACIU1J_25895.
(4) 4-Acetamidobutanoate <=> 4-Aminobutanoate. Reaction R01987. No gene is listed for this step.

Proline biosynthesis, glutamate => proline (module M00015, partly present):
(1) L-Glutamate <=> L-Glutamyl 5-phosphate. ATP + L-Glutamate <=> ADP + L-Glutamyl 5-phosphate (R00239, EC 2.7.2.11). Catalysed by glutamate 5-kinase: proB (ACIU1J_13410).
(2) L-Glutamyl 5-phosphate <=> L-Glutamate 5-semialdehyde. L-Glutamate 5-semialdehyde + Orthophosphate + NADP+ <=> L-Glutamyl 5-phosphate + NADPH + H+ (R03313, EC 1.2.1.41). Catalysed by glutamate-5-semialdehyde dehydrogenase: ACIU1J_13395.
(3) L-Glutamate 5-semialdehyde <=> (S)-1-Pyrroline-5-carboxylate. L-Glutamate 5-semialdehyde <=> (S)-1-Pyrroline-5-carboxylate + H2O (R03314). Non-enzymatic.
(4) (S)-1-Pyrroline-5-carboxylate <=> L-Proline. Reaction R01251. No gene is listed for this step.

Galactose degradation, Leloir pathway, galactose => alpha-D-glucose-1P (module M00632, partly present):
(1) D-Galactose <=> alpha-D-Galactose (R10619, EC 5.1.3.3). Catalysed by aldose 1-epimerase: ACIU1J_04370, ACIU1J_23190, ACIU1J_26955.
(2) alpha-D-Galactose <=> alpha-D-Galactose 1-phosphate. Reaction R01092. No gene is listed for this step.
(3) alpha-D-Galactose 1-phosphate + UDP-glucose <=> UDP-alpha-D-galactose + D-Glucose 1-phosphate. Reaction R00955. No gene is listed for this step.
(4) UDP-alpha-D-galactose <=> UDP-glucose. UDP-glucose <=> UDP-alpha-D-galactose (R00291, EC 5.1.3.2). Catalysed by UDP-glucose 4-epimerase: ACIU1J_18165, galE (ACIU1J_23990), ACIU1J_28195, galE (ACIU1J_31500).

Dimethylsulfoniopropionate (DMSP) degradation, demethylation pathway, DMSP => methanethiol (module M00990, partly present):
(1) S,S-Dimethyl-beta-propiothetin <=> 3-(Methylthio)propanoate. Reaction R10333. No gene is listed for this step.
(2) 3-(Methylthio)propanoate <=> 3-(Methylthio)propanoyl-CoA. ATP + 3-(Methylthio)propanoate + CoA <=> AMP + Diphosphate + 3-(Methylthio)propanoyl-CoA (R10820, EC 6.2.1.44). Catalysed by 3-(methylthio)propionyl---CoA ligase: ACIU1J_17330, ACIU1J_19775, ACIU1J_20155, ACIU1J_25570.
(3) 3-(Methylthio)propanoyl-CoA <=> 3-(Methylthio)acryloyl-CoA. 3-(Methylthio)propanoyl-CoA + Acceptor <=> 3-(Methylthio)acryloyl-CoA + Reduced acceptor (R11130, EC 1.3.99.41). Catalysed by 3-(methylsulfanyl)propanoyl-CoA dehydrogenase: ACIU1J_09640, ACIU1J_17935.
(4) 3-(Methylthio)acryloyl-CoA <=> Methanethiol + Acetaldehyde. Reaction R10936. No gene is listed for this step.

UDP-QuiNAc biosynthesis, UDP-GlcNAc => UDP-QuiNAc (module M01009, partly present):
(1) UDP-N-acetyl-alpha-D-glucosamine <=> UDP-2-acetamido-4-dehydro-2,6-dideoxyglucose. Reaction R10266. No gene is listed for this step.
(2) UDP-2-acetamido-4-dehydro-2,6-dideoxyglucose <=> UDP-2-acetamido-2,6-dideoxy-alpha-D-glucose. UDP-2-acetamido-4-dehydro-2,6-dideoxyglucose + NADPH + H+ <=> UDP-2-acetamido-2,6-dideoxy-alpha-D-glucose + NADP+ (R12556, EC 1.1.1.426). Catalysed by UDP-N-acetyl-alpha-D-quinovosamine dehydrogenase: ACIU1J_07285. Alternatively: UDP-2-acetamido-4-dehydro-2,6-dideoxyglucose + NADH + H+ <=> UDP-2-acetamido-2,6-dideoxy-alpha-D-glucose + NAD+ (R12760, EC 1.1.1.426). Catalysed by UDP-N-acetyl-alpha-D-quinovosamine dehydrogenase: ACIU1J_07285.

Further reactions:
* (25R)-3alpha,7alpha,12alpha-Trihydroxy-5beta-cholestan-26-oyl-CoA <=> (25S)-3alpha,7alpha,12alpha-Trihydroxy-5beta-cholestan-26-oyl-CoA (R08734, EC 5.1.99.4). Catalysed by alpha-methylacyl-CoA racemase: ACIU1J_01560, ACIU1J_06485, ACIU1J_15120.
* (25R)-3alpha,7alpha-Dihydroxy-5beta-cholestanoyl-CoA <=> (25S)-3alpha,7alpha-Dihydroxy-5beta-cholestanoyl-CoA (R08739, EC 5.1.99.4). Catalysed by alpha-methylacyl-CoA racemase: ACIU1J_01560, ACIU1J_06485, ACIU1J_15120.
* 2-Hydroxymuconate <=> gamma-Oxalocrotonate (R03966, EC 5.3.2.6). Catalysed by 4-oxalocrotonate tautomerase: ACIU1J_03655.
* 2-Hydroxy-2,4-pentadienoate <=> 4-Hydroxy-2-oxopentanoate. 2-Hydroxy-2,4-pentadienoate + H2O <=> 4-Hydroxy-2-oxopentanoate (R02601, EC 4.2.1.80). Catalysed by 2-keto-4-pentenoate hydratase: ACIU1J_20160.
* 2-Hydroxy-5-methyl-cis,cis-muconate <=> 2-Oxo-5-methyl-cis-muconate (R05389, EC 5.3.2.6). Catalysed by 4-oxalocrotonate tautomerase: ACIU1J_03655.
* 3-Oxo-OPC8-CoA <=> OPC6-CoA. OPC6-CoA + Acetyl-CoA <=> CoA + 3-Oxo-OPC8-CoA (R07891, EC 2.3.1.16). Catalysed by acetyl-CoA acyltransferase: ACIU1J_17945, ACIU1J_19330, ACIU1J_24575.
* 3-Oxo-OPC6-CoA <=> OPC4-CoA. OPC4-CoA + Acetyl-CoA <=> CoA + 3-Oxo-OPC6-CoA (R07895, EC 2.3.1.16). Catalysed by acetyl-CoA acyltransferase: ACIU1J_17945, ACIU1J_19330, ACIU1J_24575.
* 3-Oxo-OPC4-CoA <=> (+)-7-Isojasmonic acid CoA. (+)-7-Isojasmonic acid CoA + Acetyl-CoA <=> CoA + 3-Oxo-OPC4-CoA (R07899, EC 2.3.1.16). Catalysed by acetyl-CoA acyltransferase: ACIU1J_17945, ACIU1J_19330, ACIU1J_24575.
* 2-Oxoglutarate + Acetyl-CoA <=> (R)-2-Hydroxybutane-1,2,4-tricarboxylate. Acetyl-CoA + H2O + 2-Oxoglutarate <=> (R)-2-Hydroxybutane-1,2,4-tricarboxylate + CoA (R00271, EC 2.3.3.14). Catalysed by homocitrate synthase NifV: nifV (ACIU1J_13660).
* 2-Oxoglutarate <=> L-Glutamate. L-Glutamate + NADP+ + H2O <=> 2-Oxoglutarate + Ammonia + NADPH + H+ (R00248, EC 1.4.1.13). Catalysed by glutamate synthase (NADPH) large chain: gltB (ACIU1J_12415); glutamate synthase (NADPH) small chain: ACIU1J_12420.
* 5'-Methylthioadenosine <=> S-Methyl-5-thio-D-ribose 1-phosphate. 5'-Methylthioadenosine + Orthophosphate <=> Adenine + S-Methyl-5-thio-D-ribose 1-phosphate (R01402, EC 2.4.2.28). Catalysed by 5'-methylthioadenosine phosphorylase: ACIU1J_06960; purine-nucleoside/S-methyl-5'-thioadenosine phosphorylase / adenosine deaminase: pgeF.
* S-Methyl-5-thio-D-ribose 1-phosphate <=> S-Methyl-5-thio-D-ribulose 1-phosphate (R04420, EC 5.3.1.23). Catalysed by methylthioribose-1-phosphate isomerase: mtnA (ACIU1J_12665).
* 4-Methylthio-2-oxobutanoic acid <=> L-Methionine. 4-Methylthio-2-oxobutanoic acid + L-Glutamate <=> L-Methionine + 2-Oxoglutarate (R07396, EC 2.6.1.57). Catalysed by aromatic-amino-acid transaminase: ACIU1J_21955.
* trans-Anhydromevalonate 5-phosphate <=> Isopentenyl phosphate. trans-Anhydromevalonate 5-phosphate <=> Isopentenyl phosphate + CO2 (R12895, EC 4.1.1.126). Catalysed by flavin prenyltransferase: ACIU1J_14330.
* 5-Aminopentanoate <=> 5-Oxopentanoate. 5-Aminopentanoate + 2-Oxoglutarate <=> 5-Oxopentanoate + L-Glutamate (R02274, EC 2.6.1.48). Catalysed by 4-aminobutyrate aminotransferase / (S)-3-amino-2-methylpropionate transaminase / 5-aminovalerate transaminase: gabT.
* 5-Oxopentanoate <=> Glutarate. 5-Oxopentanoate + NAD+ + H2O <=> Glutarate + NADH + H+ (R02401, EC 1.2.1.20). Catalysed by succinate-semialdehyde dehydrogenase / glutarate-semialdehyde dehydrogenase: ACIU1J_18910, ACIU1J_20945.
* Glutarate <=> Glutaryl-CoA. Glutarate + Succinyl-CoA <=> Glutaryl-CoA + Succinate (R13035, EC 2.8.3.-). Catalysed by glutaryl-CoA transferase: ACIU1J_18920.
* Glutaryl-CoA <=> Crotonoyl-CoA. Glutaryl-CoA + Electron-transferring flavoprotein <=> Crotonoyl-CoA + Reduced electron-transferring flavoprotein + CO2 (R02488, EC 1.3.8.6). Catalysed by glutaryl-CoA dehydrogenase: ACIU1J_21110.
* Chorismate <=> Isochorismate (R01717, EC 5.4.4.2). Catalysed by isochorismate synthase: ACIU1J_29175.
* 2-Succinylbenzoyl-CoA <=> 1,4-Dihydroxy-2-naphthoyl-CoA. 2-Succinylbenzoyl-CoA <=> 1,4-Dihydroxy-2-naphthoyl-CoA + H2O (R07263, EC 4.1.3.36). Catalysed by naphthoate synthase: ACIU1J_15155.
* L-Lysine <=> D-Lysine (R00460, EC 5.1.1.10). Catalysed by amino-acid racemase: ACIU1J_10455.
* L-Pipecolate <=> (S)-2,3,4,5-Tetrahydropyridine-2-carboxylate. (S)-2,3,4,5-Tetrahydropyridine-2-carboxylate <=> L-Pipecolate (R08414). Catalysed by L-pipecolate oxidase: ACIU1J_26045.
* alpha-D-Glucose 6-phosphate <=> beta-D-Glucose 6-phosphate (R02739, EC 5.3.1.9). Catalysed by glucose-6-phosphate isomerase: pgi.
* 2-Phosphoglycolate <=> Glycolate. 2-Phosphoglycolate + H2O <=> Glycolate + Orthophosphate (R01334, EC 3.1.3.18). Catalysed by phosphoglycolate phosphatase: gph (ACIU1J_00770), ACIU1J_03700, ACIU1J_03940, ACIU1J_14135, gph (ACIU1J_25325).
* Glycolate + Oxygen <=> Glyoxylate + Hydrogen peroxide (R00475, EC 1.1.3.15). Catalysed by glycolate dehydrogenase FAD-linked subunit: ACIU1J_09740; glycolate dehydrogenase iron-sulfur subunit: glcF (ACIU1J_09720).
* Hydroxypyruvate <=> D-Glycerate. D-Glycerate + NADP+ <=> Hydroxypyruvate + NADPH + H+ (R01392, EC 1.1.1.79, 1.1.1.81). Catalysed by glyoxylate/hydroxypyruvate reductase: ACIU1J_00980, ACIU1J_17085.
* D-Ribulose 1-phosphate <=> Glycerone phosphate. D-Ribulose 1-phosphate <=> Glycerone phosphate + Glycolaldehyde (R12696, EC 4.1.2.17). Catalysed by L-fuculose-phosphate aldolase: ACIU1J_01575.
* Demethylmenaquinol <=> Menaquinol. Demethylmenaquinol + S-Adenosyl-L-methionine <=> Menaquinol + S-Adenosyl-L-homocysteine (R09736, EC 2.1.1.163). Catalysed by demethylmenaquinone methyltransferase / 2-methoxy-6-polyprenyl-1,4-benzoquinol methylase: ACIU1J_12830.
* D-Xylulose <=> D-Xylulose 5-phosphate. ATP + D-Xylulose <=> ADP + D-Xylulose 5-phosphate (R01639, EC 2.7.1.17). Catalysed by xylulokinase: xylB (ACIU1J_23200), xylB (ACIU1J_25115).
* trans-3-Hydroxycinnamate <=> trans-2,3-Dihydroxycinnamate. trans-3-Hydroxycinnamate + Oxygen + NADH + H+ <=> trans-2,3-Dihydroxycinnamate + H2O + NAD+ (R06787, EC 1.14.13.127). Catalysed by 3-(3-hydroxy-phenyl)propionate hydroxylase: ACIU1J_21965.
* Coproporphyrin III <=> Fe-coproporphyrin III. Fe-coproporphyrin III + 2 H+ <=> Coproporphyrin III + Fe2+ (R11329, EC 4.99.1.9). Catalysed by protoporphyrin/coproporphyrin ferrochelatase: hemH.
* L-Galactose <=> L-Galactono-1,4-lactone. L-Galactose + NAD+ <=> L-Galactono-1,4-lactone + NADH + H+ (R07675, EC 1.1.1.122). Catalysed by D-threo-aldose 1-dehydrogenase: ACIU1J_23360.
* Oxaloacetate <=> L-Aspartate. L-Aspartate + 2-Oxoglutarate <=> Oxaloacetate + L-Glutamate (R00355, EC 2.6.1.1). Catalysed by aspartate aminotransferase: ACIU1J_07700.
* Glycine <=> 5-Aminolevulinate. Succinyl-CoA + Glycine <=> 5-Aminolevulinate + CoA + CO2 (R00830, EC 2.3.1.37). Catalysed by 5-aminolevulinate synthase: hemA (ACIU1J_12795).
* N-Acetyl-L-citrulline <=> L-Citrulline. N-Acetyl-L-citrulline + H2O <=> Acetate + L-Citrulline (R09107, EC 3.5.1.16). Catalysed by acetylornithine deacetylase: ACIU1J_21900.
* Anthraniloyl-CoA <=> 2-Methylquinolin-4-ol. Anthraniloyl-CoA + 2 Malonyl-CoA <=> 2-Methylquinolin-4-ol + 3 CO2 + 3 CoA (R12049, EC 2.3.1.-). Catalysed by acyl carrier protein: ACIU1J_02935, ACIU1J_08175, ACIU1J_08180, ACIU1J_16280.
* Indoleglycerol phosphate <=> Indole. Indoleglycerol phosphate <=> Indole + D-Glyceraldehyde 3-phosphate (R02340, EC 4.2.1.20). Catalysed by tryptophan synthase alpha chain: trpA; tryptophan synthase beta chain: trpB.
* Nitrogen <=> Ammonia. 16 ATP + Nitrogen + 8 Reduced ferredoxin + 8 H+ + 16 H2O <=> 16 Orthophosphate + 16 ADP + 8 Oxidized ferredoxin + 2 Ammonia + Hydrogen (R05185, EC 1.18.6.1). Catalysed by nitrogenase molybdenum-iron protein alpha chain: nifD (ACIU1J_13725); nitrogenase iron protein NifH: nifH (ACIU1J_13730); nitrogenase molybdenum-iron protein beta chain: nifK (ACIU1J_13720).
* Acetate <=> Acetyl-CoA. ATP + Acetate + CoA <=> AMP + Diphosphate + Acetyl-CoA (R00235, EC 6.2.1.1). Catalysed by acetyl-CoA synthetase: acs (ACIU1J_12595), ACIU1J_15965, ACIU1J_18280.
* 2-Amino-3-carboxymuconate semialdehyde <=> 2-Aminomuconate semialdehyde. 2-Amino-3-carboxymuconate semialdehyde <=> 2-Aminomuconate semialdehyde + CO2 (R04323, EC 4.1.1.45). Catalysed by aminocarboxymuconate-semialdehyde decarboxylase: ACIU1J_25200.
* 5,10-Methylenetetrahydrofolate <=> 5-Methyltetrahydrofolate. 5-Methyltetrahydrofolate + NAD+ <=> 5,10-Methylenetetrahydrofolate + NADH + H+ (R07168, EC 1.5.1.54). Catalysed by methylenetetrahydrofolate reductase (NADH): metF (ACIU1J_14590).
* 2-Oxo-3-hydroxy-4-phosphobutanoate <=> O-Phospho-4-hydroxy-L-threonine. O-Phospho-4-hydroxy-L-threonine + 2-Oxoglutarate <=> 2-Oxo-3-hydroxy-4-phosphobutanoate + L-Glutamate (R05085, EC 2.6.1.52). Catalysed by phosphoserine aminotransferase: ACIU1J_18685.
* 3-Amino-2-oxopropyl phosphate <=> Pyridoxine phosphate. 3-Amino-2-oxopropyl phosphate + 1-Deoxy-D-xylulose 5-phosphate <=> Pyridoxine phosphate + Orthophosphate + 2 H2O (R05838, EC 2.6.99.2). Catalysed by pyridoxine 5-phosphate synthase: ACIU1J_05710.
* Pyridoxine phosphate <=> Pyridoxal phosphate. Pyridoxine phosphate + Oxygen <=> Hydrogen peroxide + Pyridoxal phosphate (R00278, EC 1.4.3.5). Catalysed by pyridoxamine 5'-phosphate oxidase: pdxH (ACIU1J_02750).
* UDP-N-acetyl-alpha-D-glucosamine <=> UDP-2-acetamido-2,6-dideoxy-beta-L-arabino-hexos-4-ulose. UDP-N-acetyl-alpha-D-glucosamine <=> UDP-2-acetamido-2,6-dideoxy-beta-L-arabino-hexos-4-ulose + H2O (R09697, EC 4.2.1.115). Catalysed by UDP-N-acetylglucosamine 4,6-dehydratase: pseB (ACIU1J_31620).
* 2-trans,6-trans-Farnesal <=> Farnesoic acid. 2-trans,6-trans-Farnesal + NAD+ + H2O <=> Farnesoic acid + NADH + H+ (R08146, EC 1.2.1.3). Catalysed by aldehyde dehydrogenase (NAD+): ACIU1J_12720, ACIU1J_25895.
* Maleamate <=> Maleic acid. Maleic acid + Ammonia <=> Maleamate + H2O (R03540, EC 3.5.1.107). Catalysed by maleamate amidohydrolase: ACIU1J_16475, ACIU1J_16505.
* Maleic acid <=> Fumarate (R01087, EC 5.2.1.1). Catalysed by maleate isomerase: ACIU1J_16740.
* L-Threonine <=> 2-Oxobutanoate. L-Threonine <=> 2-Oxobutanoate + Ammonia (R00996, EC 4.3.1.19). Catalysed by threonine dehydratase: ACIU1J_04715, ilvA (ACIU1J_12240).
* Ammonia <=> L-Glutamine. ATP + L-Glutamate + Ammonia <=> ADP + Orthophosphate + L-Glutamine (R00253, EC 6.3.1.2). Catalysed by glutamine synthetase: glnA (ACIU1J_07540).
* (2R)-3-Sulfolactate <=> 3-Sulfopyruvate. (2R)-3-Sulfolactate + NAD+ <=> 3-Sulfopyruvate + NADH + H+ (R07136, EC 1.1.1.37). Catalysed by malate dehydrogenase: mdh.
* Propanoyl-CoA <=> Propenoyl-CoA. Electron-transferring flavoprotein + Propanoyl-CoA <=> Reduced electron-transferring flavoprotein + Propenoyl-CoA (R04432, EC 1.3.8.1). Catalysed by butyryl-CoA dehydrogenase: ACIU1J_15135, ACIU1J_18225.
* 3-Oxopropanoate <=> Acetyl-CoA. 3-Oxopropanoate + CoA + NAD+ <=> Acetyl-CoA + CO2 + NADH + H+ (R00705, EC 1.2.1.18, 1.2.1.27). Catalysed by malonate-semialdehyde dehydrogenase (acetylating) / methylmalonate-semialdehyde dehydrogenase: ACIU1J_28760.
* 3-Oxopropanoate <=> Acetyl-CoA. 3-Oxopropanoate + CoA + NADP+ <=> Acetyl-CoA + CO2 + NADPH + H+ (R00706, EC 1.2.1.18). Catalysed by malonate-semialdehyde dehydrogenase (acetylating) / methylmalonate-semialdehyde dehydrogenase: ACIU1J_28760.
* O-Phospho-L-homoserine <=> L-Threonine. O-Phospho-L-homoserine + H2O <=> L-Threonine + Orthophosphate (R01466, EC 4.2.3.1). Catalysed by threonine synthase: thrC (ACIU1J_02500), ACIU1J_21600.
* 2-Hydroxy-5-carboxymethylmuconate semialdehyde <=> 5-Carboxymethyl-2-hydroxymuconate. 2-Hydroxy-5-carboxymethylmuconate semialdehyde + NAD+ + H2O <=> 5-Carboxymethyl-2-hydroxymuconate + NADH + H+ (R04418, EC 1.1.1.312). Catalysed by 2-hydroxy-4-carboxymuconate semialdehyde hemiacetal dehydrogenase: ACIU1J_10745.
* Cyclohexane-1-carboxylate <=> Cyclohexane-1-carbonyl-CoA. Cyclohexane-1-carboxylate + CoA + ATP <=> Cyclohexane-1-carbonyl-CoA + AMP + Diphosphate (R05620, EC 6.2.1.-). Catalysed by cyclohexanecarboxylate-CoA ligase: ACIU1J_15150.
* 4'-Dephosphorylated 1-PEtN-KDO-lipid A <=> H. pylori KDO-lipid A. 4'-Dephosphorylated 1-PEtN-KDO-lipid A + H2O <=> H. pylori KDO-lipid A + (R)-3-(Tetradecanoyloxy)hexadecanoic acid (R12204, EC 3.1.1.-). Catalysed by lipid A 3-O-deacylase: ACIU1J_14850.
* L-Serine <=> Pyruvate. L-Serine <=> Pyruvate + Ammonia (R00220, EC 4.3.1.19). Catalysed by threonine dehydratase: ACIU1J_04715, ilvA.
* 3-Aminopropanal <=> beta-Alanine. 3-Aminopropanal + NAD+ + H2O <=> beta-Alanine + NADH + H+ (R00904, EC 1.2.1.3). Catalysed by aldehyde dehydrogenase (NAD+): ACIU1J_12720, ACIU1J_25895.
* Agmatine <=> Putrescine. Agmatine + H2O <=> Putrescine + Urea (R01157, EC 3.5.3.11). Catalysed by agmatinase: speB (ACIU1J_21225).
